# Benzoate degradation - Mycobacterium tuberculosis Haarlem
KEGG pathway mtul00362
Organism: Mycobacterium tuberculosis Haarlem (Prokaryotes > Bacteria > Actinomycetota > Mycobacterium)
Genes are placed on KEGG's reference pathway by orthology. The organism may not use every step.
Class: Metabolism > Xenobiotics biodegradation and metabolism

Reactions
Cyclohexane-1-carboxylate => trans-4-Hydroxycyclohexanecarboxylate. Cyclohexane-1-carboxylate + 2 Reduced ferredoxin + Oxygen + 2 H+ <=> trans-4-Hydroxycyclohexanecarboxylate + 2 Oxidized ferredoxin + H2O (R13327, EC 1.14.15.40). Catalysed by 3-phenylpropionate/trans-cinnamate dioxygenase ferredoxin reductase component: TBHG_01824.
2-Hydroxy-2,4-pentadienoate => 4-Hydroxy-2-oxopentanoate. 2-Hydroxy-2,4-pentadienoate + H2O <=> 4-Hydroxy-2-oxopentanoate (R02601, EC 4.2.1.80). Catalysed by 2-keto-4-pentenoate hydratase: TBHG_03476.
4-Hydroxy-2-oxopentanoate => Acetaldehyde + Pyruvate. Acetaldehyde + Pyruvate <=> 4-Hydroxy-2-oxopentanoate (R00750, EC 4.1.3.39). Catalysed by 4-hydroxy 2-oxovalerate aldolase: TBHG_03416, TBHG_03474.
Acetaldehyde <=> Acetyl-CoA. Acetaldehyde + CoA + NAD+ <=> Acetyl-CoA + NADH + H+ (R00228, EC 1.2.1.10). Catalysed by acetaldehyde dehydrogenase: TBHG_03475.
3-Oxoadipyl-CoA => Succinyl-CoA + Acetyl-CoA. Succinyl-CoA + Acetyl-CoA <=> CoA + 3-Oxoadipyl-CoA (R00829, EC 2.3.1.16). Catalysed by acetyl-CoA acyltransferase: TBHG_02722.
2-Carboxy-2,5-dihydro-5-oxofuran-2-acetate <=> 2-Oxo-2,3-dihydrofuran-5-acetate. 2-Carboxy-2,5-dihydro-5-oxofuran-2-acetate <=> 2-Oxo-2,3-dihydrofuran-5-acetate + CO2 (R03470, EC 4.1.1.44). Catalysed by 4-carboxymuconolactone decarboxylase: TBHG_00763.
3-Hydroxypimeloyl-CoA => 3-Oxopimeloyl-CoA. 3-Hydroxypimeloyl-CoA + NAD+ <=> 3-Oxopimeloyl-CoA + NADH + H+ (R05305, EC 1.1.1.35). Catalysed by 3-hydroxyacyl-CoA dehydrogenase / enoyl-CoA hydratase / 3-hydroxybutyryl-CoA epimerase: TBHG_00848.
3-Oxopimeloyl-CoA => Glutaryl-CoA. 3-Oxopimeloyl-CoA + CoA <=> Glutaryl-CoA + Acetyl-CoA (R05586, EC 2.3.1.16). Catalysed by acetyl-CoA acyltransferase: TBHG_02722.
Glutaryl-CoA => Crotonoyl-CoA. Glutaryl-CoA + Electron-transferring flavoprotein <=> Crotonoyl-CoA + Reduced electron-transferring flavoprotein + CO2 (R02488, EC 1.3.8.6). Catalysed by glutaryl-CoA dehydrogenase: TBHG_00394.
Crotonoyl-CoA => (S)-3-Hydroxybutanoyl-CoA. (S)-3-Hydroxybutanoyl-CoA <=> Crotonoyl-CoA + H2O (R03026, EC 4.2.1.17). Catalysed by enoyl-CoA hydratase: TBHG_01054, TBHG_02423, TBHG_01450, TBHG_02968; 3-hydroxyacyl-CoA dehydrogenase / enoyl-CoA hydratase / 3-hydroxybutyryl-CoA epimerase: TBHG_00848.
(S)-3-Hydroxybutanoyl-CoA => Acetoacetyl-CoA. (S)-3-Hydroxybutanoyl-CoA + NADP+ <=> Acetoacetyl-CoA + NADPH + H+ (R01976, EC 1.1.1.157). Catalysed by 3-hydroxybutyryl-CoA dehydrogenase: TBHG_00465, TBHG_01673.
Acetoacetyl-CoA => Acetyl-CoA. 2 Acetyl-CoA <=> CoA + Acetoacetyl-CoA (R00238, EC 2.3.1.16, 2.3.1.9). Catalysed by acetyl-CoA C-acetyltransferase: TBHG_03496, TBHG_03486, TBHG_01058, TBHG_01310, TBHG_01822, TBHG_00847, TBHG_00900, TBHG_00243; acetyl-CoA acyltransferase: TBHG_02722.

Compounds on the reference map, across all species
Pyruvate; Acetyl-CoA; Oxaloacetate; Acetaldehyde; Catechol; Succinyl-CoA; Phenol; 4-Hydroxybenzoate; Benzoate; 2,3-Dihydroxybenzoate; 3,4-Dihydroxybenzoate; Acetoacetyl-CoA; Benzoyl-CoA; Glutaryl-CoA; Hydroquinone; 3-Hydroxybenzoate; 2-Hydroxy-2,4-pentadienoate; 2,5-Dihydroxybenzoate; 2-Hydroxymuconate semialdehyde; 3-Oxoadipate; Crotonoyl-CoA; Pimeloyl-CoA; (S)-3-Hydroxybutanoyl-CoA; 3-Carboxy-cis,cis-muconate; 2-Carboxy-2,5-dihydro-5-oxofuran-2-acetate; Benzene; Resorcinol; 2-Maleylacetate; 3-Oxoadipyl-CoA; Glutaconyl-1-CoA; cis,cis-Muconate; 2-Hydroxymuconate; 4-Methoxybenzoate; Benzene-1,2,4-triol; 4-Hydroxybenzoyl-CoA; gamma-Oxalocrotonate; 2-Oxo-2,3-dihydrofuran-5-acetate; 4-Hydroxy-2-oxopentanoate; 2-Pyrone-4,6-dicarboxylate; 3-Hydroxy-cis,cis-muconate; cis-1,2-Dihydrobenzene-1,2-diol; 4-Carboxy-4-hydroxy-2-oxoadipate; (1E,3E)-4-Hydroxybuta-1,3-diene-1,2,4-tricarboxylate; (1E)-4-Oxobut-1-ene-1,2,4-tricarboxylate; 3-Carboxy-2-hydroxymuconate semialdehyde; 4-Carboxy-2-hydroxymuconate semialdehyde; 3-Carboxy-2,5-dihydro-5-oxofuran-2-acetate; 2-Hydroxy-2-hydropyrone-4,6-dicarboxylate; Parapyruvate; 4-Methylene-2-oxoglutarate; (1R,6S)-1,6-Dihydroxycyclohexa-2,4-diene-1-carboxylate; Cyclohexa-1,5-diene-1-carbonyl-CoA; 2-Aminobenzenesulfonate; 3-Sulfocatechol; 3-Hydroxypimeloyl-CoA; 3-Oxopimeloyl-CoA; 6-Carboxyhex-2-enoyl-CoA; 6-Hydroxycyclohex-1-ene-1-carbonyl-CoA; Cyclohexa-2,5-diene-1-carbonyl-CoA; Cyclohexa-1,4-diene-1-carbonyl-CoA; Cyclohex-1-ene-1-carbonyl-CoA; 2-Hydroxycyclohexane-1-carbonyl-CoA; 2-Oxocyclohexane-1-carbonyl-CoA; 6-Oxocyclohex-1-ene-1-carbonyl-CoA; Cyclohexane-1-carboxylate; Cyclohexane-1-carbonyl-CoA; 5-Carboxy-2-pentenoyl-CoA; (S)-5-Oxo-2,5-dihydrofuran-2-acetate; 3,4-Didehydroadipyl-CoA; 3,4-Didehydroadipyl-CoA semialdehyde; 2,3-Epoxy-2,3-dihydrobenzoyl-CoA; 2,6-Dihydroxybenzoate

Related pathways
Glycolysis / Gluconeogenesis; Citrate cycle (TCA cycle); Tyrosine metabolism; Phenylalanine metabolism; Chlorocyclohexane and chlorobenzene degradation; Aminobenzoate degradation; Folate biosynthesis
